1787.14 (emmamglass/ProbioticsAndWomensHealth): Limonene and pinene degradation
Organism: Mycobacterium szulgai
10 reactions and 70 genes.
The model file names no subsystems; reactions are grouped by the subsystem or pathway that their identifiers have in BiGG, VMH, KEGG or MetaCyc, so a group may be only a fragment of its pathway.
The model names genes by KEGG entries, such as lmoi:VV02_08280. These are probably homologs, not this organism's own genes.

1. 4-isopropenyl-7-methyloxepan-2-one lactonohydrolase (rxn14136_c), EC 3.1.1.83
   (4S,7R)-4-Isopropenyl-7-methyl-2-oxo-oxepanone + H2O => (3S)-6-Hydroxy-3-isopropenyl-heptanoate + H+  (cytosol)
   Genes: lmoi:VV02_08280 or mli:MULP_00675 or dsu:Dsui_1821 or nad:NCTC11293_06010 or mlv:CVS47_01889 or mia:OCU_18760 or mli:MULP_02435 or tbh:Tbon_06875 or slx:SLAV_32710 or mul:MUL_2832 or age:AA314_00828

2. cis-2-Methyl-5-isopropylhexa-2,5-dienoyl-CoA hydro-lyase (rxn04274_c), EC 4.2.1.17
   cis-2-Methyl-5-isopropylhexa-2,5-dienoyl-CoA + H2O <=> 3-Hydroxy-2,6-dimethyl-5-methylene-heptanoyl-CoA  (cytosol)
   Genes: mkn:MKAN_19500 or mia:OCU_05570 or stri:C7M71_000520 or mmi:MMAR_1002 or mid:MIP_05294 or mhad:B586_08640 or mao:MAP4_1428 or mcz:BN45_51058 or mfj:MFLOJ_40860 or myo:OEM_37940 or mkn:MKAN_09930 or mkn:MKAN_07455 or mcx:BN42_10266 or mit:OCO_08970 or mkn:MKAN_10305 or mkn:MKAN_16660 or mfj:MFLOJ_05350 or mtu:Rv3774 or mmae:MMARE11_47820 or mmv:MYCMA_0431 or mcht:MCHIJ_42380 or sdf:ACG33_12435 or stre:GZL_02173 or mtu:Rv0971c or mkn:MKAN_09625 or mul:MUL_0713 or mkn:MKAN_18175 or mcq:BN44_80035 or mli:MULP_04610 or mkn:MKAN_13465 or myo:OEM_11110 or mit:OCO_28130 or mmi:MMAR_2863 or mav:MAV_3307 or mpa:MAP_1486c

3. trans-2-Methyl-5-isopropylhexa-2,5-dienoyl-CoA hydro-lyase (rxn04275_c), EC 4.2.1.17
   trans-2-Methyl-5-isopropylhexa-2,5-dienoyl-CoA + H2O <=> 3-Hydroxy-2,6-dimethyl-5-methylene-heptanoyl-CoA  (cytosol)
   Genes: mkn:MKAN_19500 or mia:OCU_05570 or stri:C7M71_000520 or mmi:MMAR_1002 or mid:MIP_05294 or mhad:B586_08640 or mao:MAP4_1428 or mcz:BN45_51058 or mfj:MFLOJ_40860 or myo:OEM_37940 or mkn:MKAN_09930 or mkn:MKAN_07455 or mcx:BN42_10266 or mit:OCO_08970 or mkn:MKAN_10305 or mkn:MKAN_16660 or mfj:MFLOJ_05350 or mtu:Rv3774 or mmae:MMARE11_47820 or mmv:MYCMA_0431 or mcht:MCHIJ_42380 or sdf:ACG33_12435 or stre:GZL_02173 or mtu:Rv0971c or mkn:MKAN_09625 or mul:MUL_0713 or mkn:MKAN_18175 or mcq:BN44_80035 or mli:MULP_04610 or mkn:MKAN_13465 or myo:OEM_11110 or mit:OCO_28130 or mmi:MMAR_2863 or mav:MAV_3307 or mpa:MAP_1486c

4. limonene,NADPH:oxygen oxidoreductase (rxn16230_c), EC 1.14.13.107
   (+)-Limonene + NADPH + O2 + H+ => Limonene oxide + H2O + NADP  (cytosol)
   Genes: sphj:BSL82_10485 or mkn:MKAN_00970 or bja:bll0895 or mche:BB28_02480 or phb:HYN04_12230 or myn:MyAD_24570 or trb:HB776_22705 or thaa:CFI11_01855 or mfj:MFLOJ_40140 or ntd:EGO55_02800

5. (S)-limonene,NADH:oxygen oxidoreductase (rxn16222_c), EC 1.14.13.107
   Limonene + NADH + O2 + H+ => (4S)-Limonene-1,2-epoxide + H2O + NAD  (cytosol)
   Genes: sphj:BSL82_10485 or mkn:MKAN_00970 or bja:bll0895 or mche:BB28_02480 or phb:HYN04_12230 or myn:MyAD_24570 or trb:HB776_22705 or thaa:CFI11_01855 or mfj:MFLOJ_40140 or ntd:EGO55_02800

6. Limonene 1,2-Monooxygenase (rxn04264_c), EC 1.14.13.107
   NADH + O2 + H+ + (+)-Limonene => H2O + NAD + Limonene oxide  (cytosol)
   Genes: sphj:BSL82_10485 or mkn:MKAN_00970 or bja:bll0895 or mche:BB28_02480 or phb:HYN04_12230 or myn:MyAD_24570 or trb:HB776_22705 or thaa:CFI11_01855 or mfj:MFLOJ_40140 or ntd:EGO55_02800

7. (S)-limonene,NADPH:oxygen oxidoreductase (rxn16226_c), EC 1.14.13.107
   NADPH + O2 + H+ + Limonene => H2O + NADP + (4S)-Limonene-1,2-epoxide  (cytosol)
   Genes: sphj:BSL82_10485 or mkn:MKAN_00970 or bja:bll0895 or mche:BB28_02480 or phb:HYN04_12230 or myn:MyAD_24570 or trb:HB776_22705 or thaa:CFI11_01855 or mfj:MFLOJ_40140 or ntd:EGO55_02800

8. Aldehyde:NAD+ oxidoreductase (rxn04234_c), EC 1.2.1.3
   Perillaldehyde + H2O + NAD <=> Perillic acid + NADH + 2 H+  (cytosol)
   Genes: mit:OCO_12500 or mkn:MKAN_20970 or mkn:MKAN_05790 or bcep:APZ15_13655 or mkn:MKAN_11260 or mmal:CKJ54_04045 or mav:MAV_1275 or fal:FRAAL2896 or myv:G155_01255 or mhad:B586_01640 or mav:MAV_4946

9. limonene-1,2-epoxide hydrolase (rxn16224_c), EC 3.3.2.8
   (1R,2R,4S)-1-methyl-4-(prop-1-en-2-yl)cyclohexane-1,2-diol => H2O + (4S)-Limonene-1,2-epoxide  (cytosol)
   Genes: msa:Mycsm_05018 or mcx:BN42_40717 or mfj:MFLOJ_04800

10. limonene-1,2-epoxide hydrolase (rxn04034_c), EC 3.3.2.8
   Limonene-1,2-diol => Limonene oxide + H2O  (cytosol)
   Genes: msa:Mycsm_05018 or mcx:BN42_40717 or mfj:MFLOJ_04800

Genes: lmoi:VV02_08280, mli:MULP_00675, dsu:Dsui_1821, nad:NCTC11293_06010, mlv:CVS47_01889, mia:OCU_18760, mli:MULP_02435, tbh:Tbon_06875, slx:SLAV_32710, mul:MUL_2832, age:AA314_00828, mkn:MKAN_19500, mia:OCU_05570, stri:C7M71_000520, mmi:MMAR_1002, mid:MIP_05294, mhad:B586_08640, mao:MAP4_1428, mcz:BN45_51058, mfj:MFLOJ_40860, myo:OEM_37940, mkn:MKAN_09930, mkn:MKAN_07455, mcx:BN42_10266, mit:OCO_08970, mkn:MKAN_10305, mkn:MKAN_16660, mfj:MFLOJ_05350, mtu:Rv3774, mmae:MMARE11_47820, mmv:MYCMA_0431, mcht:MCHIJ_42380, sdf:ACG33_12435, stre:GZL_02173, mtu:Rv0971c, mkn:MKAN_09625, mul:MUL_0713, mkn:MKAN_18175, mcq:BN44_80035, mli:MULP_04610, mkn:MKAN_13465, myo:OEM_11110, mit:OCO_28130, mmi:MMAR_2863, mav:MAV_3307, mpa:MAP_1486c, sphj:BSL82_10485, mkn:MKAN_00970, bja:bll0895, mche:BB28_02480, phb:HYN04_12230, myn:MyAD_24570, trb:HB776_22705, thaa:CFI11_01855, mfj:MFLOJ_40140, ntd:EGO55_02800, mit:OCO_12500, mkn:MKAN_20970, mkn:MKAN_05790, bcep:APZ15_13655, mkn:MKAN_11260, mmal:CKJ54_04045, mav:MAV_1275, fal:FRAAL2896, myv:G155_01255, mhad:B586_01640, mav:MAV_4946, msa:Mycsm_05018, mcx:BN42_40717, mfj:MFLOJ_04800